AGORA2 Escherichia coli 8 0566: Bile acid metabolism
Organism: Escherichia coli 8 0566
6 reactions and 2 genes.

1. 7-alpha-hydroxysteroid dehydrogenase
   Cholate + NAD+ <-> 3alpha,12alpha-Dihydroxy-7-oxo-5beta-cholanate + H+ + NADH  (cytosol)

2. 7-alpha hydroxysteroid dehydrogenase, NAD+ dependent, cholate specific, periplasmatic
   Cholate [periplasm] + NAD+ [cytosol] <-> 3alpha,12alpha-Dihydroxy-7-oxo-5beta-cholanate [periplasm] + H+ [cytosol] + NADH [cytosol]

3. 7-alpha hydroxysteroid dehydrogenase, NAD+ dependent, chenodeoxycholate specific, periplasmatic
   chenodeoxycholate [periplasm] + NAD+ [cytosol] <-> 7-Dehydrochenodeoxycholate [periplasm] + H+ [cytosol] + NADH [cytosol]

4. Glycodeoxycholate hydrolysis by bile salt hydrolase (EC 3.5.1.24), periplasmatic
   Glycodeoxycholic Acid + H2O -> deoxycholic acid + Glycine + H+  (periplasm)

5. rxn03289
   3alpha,7alpha,12alpha,24-Tetrahydroxy-5beta-cholestanoyl-CoA + NAD+ <-> 3alpha,7alpha,12alpha-trihydroxy-24-oxo-5beta-cholestan-26-oyl-CoA(4-) + H+ + NADH  (cytosol)
   Genes: BE82_RS02685 or BE82_RS10380

6. Taurodeoxycholate hydrolysis by bile salt hydrolase (EC 3.5.1.24), periplasmatic
   H2O + Taurodeoxycholic acid -> deoxycholic acid + Taurine  (periplasm)

Genes: BE82_RS02685, BE82_RS10380